Lipopolysaccharide biosynthesis in Roseburia nov ERR1022344
Subsystem of AGORA2 Roseburia nov ERR1022344, a genome-scale metabolic model of Roseburia nov ERR1022344, version 2.01. It holds 3 reactions and 4 genes.

- phosphate + Sucrose <-> D-Fructose + D-Glucose 1-phosphate in the cytosol. Glucosyltransferase IV, reversible (EC 2.4.1.-), encoded by ERR1022344.contigs.RAST.CDS.2640.
- D-Glycero-D-manno-heptose 1,7-bisphosphate + H2O -> D-Glycero-D-manno-heptose 1-phosphate + phosphate in the cytosol. D-glycero-D-manno-heptose 1,7-bisphosphate phosphatase (EC 3.1.3.82, 3.1.3.83), encoded by ERR1022344.contigs.RAST.CDS.2574.
- dTDP-4-dehydro-6-deoxy-L-mannose(2-) + H+ + NADPH <-> dTDP-L-rhamnose + NADP+ in the cytosol. dTDP-4-dehydrorhamnose reductase, reversible (EC 1.1.1.133), encoded by ERR1022344.contigs.RAST.CDS.2546 or ERR1022344.contigs.RAST.CDS.697.